Peptidoglycan biosynthesis in Fenollaria massiliensis
Subsystem of 938288.17 (emmamglass/ProbioticsAndWomensHealth), a genome-scale metabolic model of Fenollaria massiliensis. It holds 8 reactions and 6 genes.
The model file names no subsystems; reactions are grouped by the subsystem or pathway that their identifiers have in BiGG, VMH, KEGG or MetaCyc, so a group may be only a fragment of its pathway.
Gene identifiers with a prefix, such as slac:SKTS_14590, appear to be sequence matches in KEGG and can belong to other species.

reaction | equation | compartment | EC | gene rule | PMID
rxn03140_c: Udp-N-Acetylmuramoyl-L-Alanyl-D-Glutamyl-L-Lysine:Alanyl-D-Alanine Ligase (Adp-Forming) | UDP-N-acetylmuramoyl-L-alanyl-D-glutamyl-L-lysine + ATP + Ala-Ala <=> UDP-N-acetylmuramoyl-L-alanyl-D-glutamyl-L-lysyl-D-alanyl-D-alanine + ADP + Phosphate + H+ | cytosol | 6.3.2.10 | slac:SKTS_14590 or pbq:C3V37_07665 or hmo:HM1_1592 | -
rxn03901_c: Undecaprenyl-diphosphate phosphohydrolase | Bactoprenyl diphosphate + H2O => Phosphate + 2 H+ + Undecaprenylphosphate | cytosol | 3.6.1.27 | pbq:C3V37_00200 | -
rxn03903_c: Udpmurac(Oyl-L-Ala-D-Gamma-Glu-L-Lys-D-Ala-D-Ala):Undecaprenyl-Phosphate Phospho-N-Acetylmuramoyl-Pentapeptide-Transferase | Undecaprenylphosphate + UDPMurAc(oyl-L-Ala-D-gamma-Glu-L-Lys-D-Ala-D-Ala) <=> MurAc(oyl-L-Ala-D-gamma-Glu-L-Lys-D-Ala-D-Ala)-diphospho- undecaprenol + UMP | cytosol | 2.7.8.13 | pbq:C3V37_07555 | -
rxn03904_c: Udp-N-Acetylmuramoyl-L-Alanyl-Gamma-D-Glutamyl-Meso-2,6-Diaminopimeloyl-D-Alanyl-D-Alanine:Undecaprenyl-Phosphate Phospho-N-Acetylmuramoyl-Pentapeptide-Transferase | Undecaprenylphosphate + UDP-N-acetylmuramoyl-L-alanyl-D-glutamyl-6-carboxy-L-lysyl-D-alanyl- D-alanine <=> UMP + Undecaprenyl-diphospho-N-acetylmuramoyl-L-alanyl-D-glutamyl-meso-2-6-diaminopimeloyl-D-alanyl-D-alanine | cytosol | 2.7.8.13 | pbq:C3V37_07555 | -
rxn03408_c: Udp-N-Acetyl-D-Glucosamine:Undecaprenyl-Diphospho-N-Acetylmuramoyl-L-Alanyl-Gamma-D-Glutamyl-Meso-2,6-Diaminopimeloyl-D-Alanyl-D-Alanine 4-Beta-N-Acetylglucosaminlytransferase | Undecaprenyl-diphospho-N-acetylmuramoyl-L-alanyl-D-glutamyl-meso-2-6-diaminopimeloyl-D-alanyl-D-alanine + UDP-N-acetylglucosamine <=> Undecaprenyl-diphospho-N-acetylmuramoyl--N-acetylglucosamine-L-ala-D-glu-meso-2-6-diaminopimeloyl-D-ala-D-ala + UDP | cytosol | 2.4.1.227 | pbq:C3V37_07570 | -
rxn03933_c: Udp-N-Acetyl-D-Glucosamine:N-Acetyl-Alpha-D-Muramyl(Oyl-L-Ala-Gamma-D-Glu-L-Lys-D-Ala-D-Ala)-Diphosphoundecaprenol 4-Beta-N-Acetylglucosaminlytransferase | MurAc(oyl-L-Ala-D-gamma-Glu-L-Lys-D-Ala-D-Ala)-diphospho- undecaprenol + UDP-N-acetylglucosamine <=> Undecaprenyl-diphospho-N-acetylmuramoyl-(N-acetylglucosamine)-L-alanyl-gamma-D-glutamyl-L-lysyl-D-alanyl-D-alanine + UDP | cytosol | 2.4.1.227 | pbq:C3V37_07570 | -
rxn02010_c: UDP-N-acetylmuramoyl-L-alanyl-D-glutamate:L-lysine ligase | ATP + L-Lysine + UDP-N-acetylmuramoyl-L-alanyl-D-glutamate => UDP-N-acetylmuramoyl-L-alanyl-gamma-D-glutamyl-L-lysine + ADP + Phosphate + H+ | cytosol | 6.3.2.7 | - | -
rxn03141_c: UDP-N-acetylmuramoyl-L-alanyl-D-glutamyl-L-lysine:alanyl-D-alanine | ATP + Ala-Ala + UDP-N-acetylmuramoyl-L-alanyl-gamma-D-glutamyl-L-lysine => UDPMurAc(oyl-L-Ala-D-gamma-Glu-L-Lys-D-Ala-D-Ala) + ADP + Phosphate + H+ | cytosol | 6.3.2.10 | - | -

Genes: slac:SKTS_14590, pbq:C3V37_07665, hmo:HM1_1592, pbq:C3V37_07570, pbq:C3V37_07555, pbq:C3V37_00200